# Metabolic pathways - Cutibacterium avidum (part 3 of 6)
KEGG pathway pra01100
Organism: Cutibacterium avidum (Prokaryotes > Bacteria > Actinomycetota > Cutibacterium)
Projected from a reference pathway through KEGG orthologs, so not all of it need apply to this organism.

Cobalamin biosynthesis, aerobic, uroporphyrinogen III => precorrin 2 => cobyrinate a,c-diamide (module M00925, partly present)
(7) Precorrin 6X <=> Precorrin 6Y. Precorrin 6Y + NADP+ <=> Precorrin 6X + NADPH + H+ (R05150, EC 1.3.1.54). Catalysed by precorrin-6A/cobalt-precorrin-6A reductase: PALO_08445.
(8) Precorrin 6Y <=> Precorrin 8X. 2 S-Adenosyl-L-methionine + Precorrin 6Y <=> 2 S-Adenosyl-L-homocysteine + Precorrin 8X + CO2 (R05149, EC 2.1.1.132). Catalysed by precorrin-6B C5,15-methyltransferase / cobalt-precorrin-6B C5,C15-methyltransferase: PALO_08465.
(9) Precorrin 8X <=> Hydrogenobyrinate (R05177, EC 5.4.99.61). Catalysed by precorrin-8X/cobalt-precorrin-8 methylmutase: PALO_08495.
(10) Hydrogenobyrinate <=> Hydrogenobyrinate a,c diamide. Hydrogenobyrinate + 2 L-Glutamine + 2 ATP + 2 H2O <=> Hydrogenobyrinate a,c diamide + 2 Orthophosphate + 2 L-Glutamate + 2 ADP (R05224, EC 6.3.5.9). Catalysed by cobyrinic acid a,c-diamide synthase: PALO_08455.
(11) Hydrogenobyrinate a,c diamide <=> Cob(II)yrinate a,c diamide. Hydrogenobyrinate a,c diamide + Cobalt ion + ATP + H2O <=> Cob(II)yrinate a,c diamide + Orthophosphate + ADP + H+ (R05227, EC 6.6.1.2). Catalysed by cobaltochelatase CobN: PALO_10095.

Heme biosynthesis, plants and bacteria, glutamate => heme (module M00121, partly present)
(1) L-Glutamate <=> L-Glutamyl-tRNA(Glu). tRNA(Glu) + L-Glutamate + ATP <=> L-Glutamyl-tRNA(Glu) + Diphosphate + AMP (R05578, EC 6.1.1.17). Catalysed by glutamyl-tRNA synthetase: gltX (PALO_01660), PALO_04155.
(2) L-Glutamyl-tRNA(Glu) <=> (S)-4-Amino-5-oxopentanoate. L-Glutamyl-tRNA(Glu) + NADPH + H+ <=> (S)-4-Amino-5-oxopentanoate + tRNA(Glu) + NADP+ (R04109, EC 1.2.1.70). Catalysed by glutamyl-tRNA reductase: PALO_09025.
(3) (S)-4-Amino-5-oxopentanoate <=> 5-Aminolevulinate. 5-Aminolevulinate <=> (S)-4-Amino-5-oxopentanoate (R02272, EC 5.4.3.8). Catalysed by glutamate-1-semialdehyde 2,1-aminomutase: PALO_09055.
(4) 5-Aminolevulinate <=> Porphobilinogen. 2 5-Aminolevulinate <=> Porphobilinogen + 2 H2O (R00036, EC 4.2.1.24). Catalysed by porphobilinogen synthase: PALO_09050.
(5) Porphobilinogen <=> Hydroxymethylbilane. 4 Porphobilinogen + H2O <=> Hydroxymethylbilane + 4 Ammonia (R00084, EC 2.5.1.61). Catalysed by hydroxymethylbilane synthase: hemC (PALO_09040).
(6) Hydroxymethylbilane <=> Uroporphyrinogen III. Hydroxymethylbilane <=> Uroporphyrinogen III + H2O (R03165, EC 4.2.1.75). Catalysed by uroporphyrinogen-III synthase: PALO_09045; uroporphyrinogen III methyltransferase / synthase: PALO_08955.
(7) Uroporphyrinogen III <=> Coproporphyrinogen III. Uroporphyrinogen III <=> Coproporphyrinogen III + 4 CO2 (R03197, EC 4.1.1.37). Catalysed by uroporphyrinogen decarboxylase: PALO_09030.
(8) Coproporphyrinogen III <=> Protoporphyrinogen IX. Reaction R03220 or R06895. No gene is listed for this step.
(9) Protoporphyrinogen IX <=> Protoporphyrin. Protoporphyrinogen IX + 3 Oxygen <=> Protoporphyrin + 3 Hydrogen peroxide (R03222, EC 1.3.3.4). Catalysed by protoporphyrinogen/coproporphyrinogen III oxidase: PALO_00600, PALO_09035.
(10) Protoporphyrin <=> Heme. Protoporphyrin + Fe2+ <=> Heme + 2 H+ (R00310, EC 4.98.1.1). Catalysed by protoporphyrin/coproporphyrin ferrochelatase: PALO_09020.

Riboflavin biosynthesis, plants and bacteria, GTP => riboflavin/FMN/FAD (module M00125, partly present)
(1) GTP <=> 2,5-Diamino-6-(5-phospho-D-ribosylamino)pyrimidin-4(3H)-one. GTP + 4 H2O <=> Formate + 2,5-Diamino-6-(5-phospho-D-ribosylamino)pyrimidin-4(3H)-one + 2 Orthophosphate (R00425, EC 3.5.4.25). Catalysed by 3,4-dihydroxy 2-butanone 4-phosphate synthase / GTP cyclohydrolase II: PALO_02210.
(2) 2,5-Diamino-6-(5-phospho-D-ribosylamino)pyrimidin-4(3H)-one <=> 5-Amino-6-(5'-phosphoribosylamino)uracil. 2,5-Diamino-6-(5-phospho-D-ribosylamino)pyrimidin-4(3H)-one + H2O <=> 5-Amino-6-(5'-phosphoribosylamino)uracil + Ammonia (R03459, EC 3.5.4.26). Catalysed by diaminohydroxyphosphoribosylaminopyrimidine deaminase / 5-amino-6-(5-phosphoribosylamino)uracil reductase: PALO_02200.
(3) 5-Amino-6-(5'-phosphoribosylamino)uracil <=> 5-Amino-6-(5'-phospho-D-ribitylamino)uracil. 5-Amino-6-(5'-phospho-D-ribitylamino)uracil + NADP+ <=> 5-Amino-6-(5'-phosphoribosylamino)uracil + NADPH + H+ (R03458, EC 1.1.1.193). Catalysed by diaminohydroxyphosphoribosylaminopyrimidine deaminase / 5-amino-6-(5-phosphoribosylamino)uracil reductase: PALO_02200.
(4) 5-Amino-6-(5'-phospho-D-ribitylamino)uracil <=> 5-Amino-6-(1-D-ribitylamino)uracil. Reaction R07280. No gene is listed for this step.
(5) New starting compound: D-Ribulose 5-phosphate <=> L-3,4-Dihydroxybutan-2-one 4-phosphate. D-Ribulose 5-phosphate <=> L-3,4-Dihydroxybutan-2-one 4-phosphate + Formate (R07281, EC 4.1.99.12). Catalysed by 3,4-dihydroxy 2-butanone 4-phosphate synthase / GTP cyclohydrolase II: PALO_02210.
(6) 5-Amino-6-(1-D-ribitylamino)uracil + L-3,4-Dihydroxybutan-2-one 4-phosphate <=> 6,7-Dimethyl-8-(D-ribityl)lumazine. 5-Amino-6-(1-D-ribitylamino)uracil + L-3,4-Dihydroxybutan-2-one 4-phosphate <=> 6,7-Dimethyl-8-(D-ribityl)lumazine + 2 H2O + Orthophosphate (R04457, EC 2.5.1.78). Catalysed by 6,7-dimethyl-8-ribityllumazine synthase: ribH (PALO_02215).
(7) 6,7-Dimethyl-8-(D-ribityl)lumazine <=> Riboflavin. 2 6,7-Dimethyl-8-(D-ribityl)lumazine <=> Riboflavin + 5-Amino-6-(1-D-ribitylamino)uracil (R00066, EC 2.5.1.9). Catalysed by riboflavin synthase: PALO_02205.
(8) Riboflavin <=> FMN. ATP + Riboflavin <=> ADP + FMN (R00549, EC 2.7.1.26). Catalysed by riboflavin kinase / FMN adenylyltransferase: PALO_03560; riboflavin kinase / FMN hydrolase: PALO_10240.
(9) FMN <=> FAD. ATP + FMN <=> Diphosphate + FAD (R00161, EC 2.7.7.2). Catalysed by riboflavin kinase / FMN adenylyltransferase: PALO_03560.

Heme biosynthesis, bacteria, glutamyl-tRNA => coproporphyrin III => heme (module M00926, partly present)
(1) L-Glutamyl-tRNA(Glu) <=> (S)-4-Amino-5-oxopentanoate. Reaction R04109 (PALO_09025), as in step 2 of module M00121.
(2) (S)-4-Amino-5-oxopentanoate <=> 5-Aminolevulinate. Reaction R02272 (PALO_09055), as in step 3 of module M00121.
(3) 5-Aminolevulinate <=> Porphobilinogen. Reaction R00036 (PALO_09050), as in step 4 of module M00121.
(4) Porphobilinogen <=> Hydroxymethylbilane. Reaction R00084 (hemC), as in step 5 of module M00121.
(5) Hydroxymethylbilane <=> Uroporphyrinogen III. Reaction R03165 (PALO_09045, PALO_08955), as in step 6 of module M00121.
(6) Uroporphyrinogen III <=> Coproporphyrinogen III. Reaction R03197 (PALO_09030), as in step 7 of module M00121.
(7) Coproporphyrinogen III <=> Coproporphyrin III. Coproporphyrinogen III + 3 Oxygen <=> Coproporphyrin III + 3 Hydrogen peroxide (R04178, EC 1.3.3.15). Catalysed by protoporphyrinogen/coproporphyrinogen III oxidase: PALO_00600, PALO_09035.
(8) Coproporphyrin III <=> Fe-coproporphyrin III. Fe-coproporphyrin III + 2 H+ <=> Coproporphyrin III + Fe2+ (R11329, EC 4.99.1.9). Catalysed by protoporphyrin/coproporphyrin ferrochelatase: PALO_09020.
(9) Fe-coproporphyrin III <=> Heme. Reaction R11522. No gene is listed for this step.

De novo pyrimidine biosynthesis, glutamine (+ PRPP) => UMP (module M00051, partly present)
(1) L-Glutamine <=> Carbamoyl phosphate. 2 ATP + L-Glutamine + HCO3- + H2O <=> 2 ADP + Orthophosphate + L-Glutamate + Carbamoyl phosphate (R00575, EC 6.3.5.5). Catalysed by carbamoyl-phosphate synthase large subunit: carB (PALO_06055); carbamoyl-phosphate synthase small subunit: PALO_06060.
(2) Carbamoyl phosphate <=> N-Carbamoyl-L-aspartate. Carbamoyl phosphate + L-Aspartate <=> Orthophosphate + N-Carbamoyl-L-aspartate (R01397, EC 2.1.3.2). Catalysed by aspartate carbamoyltransferase catalytic subunit: pyrB (PALO_06070).
(3) N-Carbamoyl-L-aspartate <=> (S)-Dihydroorotate. (S)-Dihydroorotate + H2O <=> N-Carbamoyl-L-aspartate (R01993, EC 3.5.2.3). Catalysed by dihydroorotase: PALO_06065.
(4) (S)-Dihydroorotate <=> Orotate. (S)-Dihydroorotate + Fumarate <=> Orotate + Succinate (R01867, EC 1.3.98.1). Catalysed by dihydroorotate dehydrogenase (fumarate): PALO_09840. Alternatively: (S)-Dihydroorotate + NAD+ <=> Orotate + H+ + NADH (R01869, EC 1.3.1.14). Catalysed by dihydroorotate dehydrogenase electron transfer subunit: PALO_06050; dihydroorotate dehydrogenase (NAD+) catalytic subunit: PALO_06045.
(5) Orotate + 5-Phospho-alpha-D-ribose 1-diphosphate <=> Orotidine 5'-phosphate. Orotidine 5'-phosphate + Diphosphate <=> Orotate + 5-Phospho-alpha-D-ribose 1-diphosphate (R01870, EC 2.4.2.10). Catalysed by orotate phosphoribosyltransferase: PALO_06035.
(6) Orotidine 5'-phosphate <=> UMP. Orotidine 5'-phosphate <=> UMP + CO2 (R00965, EC 4.1.1.23). Catalysed by orotidine-5'-phosphate decarboxylase: PALO_06040.

Menaquinone biosynthesis, chorismate (+ polyprenyl-PP) => menaquinol (module M00116, partly present)
(1) Chorismate <=> Isochorismate (R01717, EC 5.4.4.2). Catalysed by menaquinone-specific isochorismate synthase: PALO_01305, PALO_06540.
(2) Isochorismate <=> 2-Succinyl-5-enolpyruvyl-6-hydroxy-3-cyclohexene-1-carboxylate. Isochorismate + 2-Oxoglutarate <=> 2-Succinyl-5-enolpyruvyl-6-hydroxy-3-cyclohexene-1-carboxylate + CO2 (R08165, EC 2.2.1.9). Catalysed by 2-succinyl-5-enolpyruvyl-6-hydroxy-3-cyclohexene-1-carboxylate synthase: PALO_06550.
(3) 2-Succinyl-5-enolpyruvyl-6-hydroxy-3-cyclohexene-1-carboxylate <=> (1R,6R)-6-Hydroxy-2-succinylcyclohexa-2,4-diene-1-carboxylate. Reaction R08166. No gene is listed for this step.
(4) (1R,6R)-6-Hydroxy-2-succinylcyclohexa-2,4-diene-1-carboxylate <=> 2-Succinylbenzoate. 2-Succinylbenzoate + H2O <=> (1R,6R)-6-Hydroxy-2-succinylcyclohexa-2,4-diene-1-carboxylate (R04031, EC 4.2.1.113). Catalysed by o-succinylbenzoate synthase: PALO_06555.
(5) 2-Succinylbenzoate <=> 2-Succinylbenzoyl-CoA. ATP + 2-Succinylbenzoate + CoA <=> AMP + Diphosphate + 2-Succinylbenzoyl-CoA (R04030, EC 6.2.1.26). Catalysed by o-succinylbenzoate---CoA ligase: PALO_06535.
(6) 2-Succinylbenzoyl-CoA <=> 1,4-Dihydroxy-2-naphthoyl-CoA. 2-Succinylbenzoyl-CoA <=> 1,4-Dihydroxy-2-naphthoyl-CoA + H2O (R07263, EC 4.1.3.36). Catalysed by naphthoate synthase: PALO_06530.
(7) 1,4-Dihydroxy-2-naphthoyl-CoA <=> 1,4-Dihydroxy-2-naphthoate. Reaction R07262. No gene is listed for this step.
(8) 1,4-Dihydroxy-2-naphthoate + all-trans-Polyprenyl diphosphate <=> Demethylmenaquinol. all-trans-Polyprenyl diphosphate + 1,4-Dihydroxy-2-naphthoate <=> Demethylmenaquinol + Diphosphate + CO2 (R10757, EC 2.5.1.74). Catalysed by 1,4-dihydroxy-2-naphthoate polyprenyltransferase: PALO_01260.
(9) Demethylmenaquinol <=> Menaquinol. Demethylmenaquinol + S-Adenosyl-L-methionine <=> Menaquinol + S-Adenosyl-L-homocysteine (R09736, EC 2.1.1.163). Catalysed by demethylmenaquinone methyltransferase / 2-methoxy-6-polyprenyl-1,4-benzoquinol methylase: ubiE (PALO_01290).

Shikimate pathway, phosphoenolpyruvate + erythrose-4P => chorismate (module M00022, partly present)
(1) Phosphoenolpyruvate + D-Erythrose 4-phosphate <=> 2-Dehydro-3-deoxy-D-arabino-heptonate 7-phosphate. Phosphoenolpyruvate + D-Erythrose 4-phosphate + H2O <=> 2-Dehydro-3-deoxy-D-arabino-heptonate 7-phosphate + Orthophosphate (R01826, EC 2.5.1.54). Catalysed by 3-deoxy-7-phosphoheptulonate synthase: PALO_07190.
(2) 2-Dehydro-3-deoxy-D-arabino-heptonate 7-phosphate <=> 3-Dehydroquinate. 2-Dehydro-3-deoxy-D-arabino-heptonate 7-phosphate <=> 3-Dehydroquinate + Orthophosphate (R03083, EC 4.2.3.4). Catalysed by 3-dehydroquinate synthase: PALO_05050.
(3) 3-Dehydroquinate <=> 3-Dehydroshikimate. 3-Dehydroquinate <=> 3-Dehydroshikimate + H2O (R03084, EC 4.2.1.10). Catalysed by 3-dehydroquinate dehydratase II: PALO_02515.
(4) 3-Dehydroshikimate <=> Shikimate. Reaction R02413. No gene is listed for this step.
(5) Shikimate <=> Shikimate 3-phosphate. ATP + Shikimate <=> ADP + Shikimate 3-phosphate (R02412, EC 2.7.1.71). Catalysed by shikimate kinase: PALO_05055.
(6) Shikimate 3-phosphate <=> 5-O-(1-Carboxyvinyl)-3-phosphoshikimate. Phosphoenolpyruvate + Shikimate 3-phosphate <=> Orthophosphate + 5-O-(1-Carboxyvinyl)-3-phosphoshikimate (R03460, EC 2.5.1.19). Catalysed by 3-phosphoshikimate 1-carboxyvinyltransferase: PALO_04605.
(7) 5-O-(1-Carboxyvinyl)-3-phosphoshikimate <=> Chorismate. 5-O-(1-Carboxyvinyl)-3-phosphoshikimate <=> Chorismate + Orthophosphate (R01714, EC 4.2.3.5). Catalysed by chorismate synthase: PALO_05060.

Tryptophan biosynthesis, chorismate => tryptophan (module M00023, partly present)
(1) Chorismate <=> Anthranilate. Chorismate + Ammonia <=> Anthranilate + Pyruvate + H2O (R00985, EC 4.1.3.27). Catalysed by anthranilate synthase component I: PALO_05300. Alternatively: Chorismate + L-Glutamine <=> Anthranilate + Pyruvate + L-Glutamate (R00986, EC 4.1.3.27). Catalysed by anthranilate synthase component I: PALO_05300.
(2) Anthranilate <=> N-(5-Phospho-D-ribosyl)anthranilate. N-(5-Phospho-D-ribosyl)anthranilate + Diphosphate <=> Anthranilate + 5-Phospho-alpha-D-ribose 1-diphosphate (R01073, EC 2.4.2.18). Catalysed by anthranilate phosphoribosyltransferase: PALO_07250.
(3) N-(5-Phospho-D-ribosyl)anthranilate <=> 1-(2-Carboxyphenylamino)-1-deoxy-D-ribulose 5-phosphate (R03509, EC 5.3.1.24). Catalysed by phosphoribosyl isomerase A: PALO_05190.
(4) 1-(2-Carboxyphenylamino)-1-deoxy-D-ribulose 5-phosphate <=> Indoleglycerol phosphate. 1-(2-Carboxyphenylamino)-1-deoxy-D-ribulose 5-phosphate <=> Indoleglycerol phosphate + CO2 + H2O (R03508, EC 4.1.1.48). Catalysed by indole-3-glycerol phosphate synthase: PALO_05285.
(5) Indoleglycerol phosphate <=> L-Tryptophan. L-Serine + Indoleglycerol phosphate <=> L-Tryptophan + D-Glyceraldehyde 3-phosphate + H2O (R02722, EC 4.2.1.20). Catalysed by tryptophan synthase alpha chain: trpA (PALO_05275); tryptophan synthase beta chain: PALO_05280.

Cobalamin biosynthesis, cobyrinate a,c-diamide => cobalamin (module M00122, partly present)
(1) Cob(II)yrinate a,c diamide <=> Adenosyl cobyrinate a,c diamide. 2 ATP + 2 Cob(II)yrinate a,c diamide + [Reduced NADPH---hemoprotein reductase] <=> 2 Triphosphate + 2 Adenosyl cobyrinate a,c diamide + [Oxidized NADPH---hemoprotein reductase] (R12184, EC 2.5.1.17). Catalysed by cob(I)alamin adenosyltransferase: PALO_04765; cob(I)alamin adenosyltransferase: PALO_08460.
(2) Adenosyl cobyrinate a,c diamide <=> Adenosyl cobyrinate hexaamide. Adenosyl cobyrinate a,c diamide + 4 L-Glutamine + 4 ATP + 4 H2O <=> Adenosyl cobyrinate hexaamide + 4 L-Glutamate + 4 Orthophosphate + 4 ADP (R05225, EC 6.3.5.10). Catalysed by adenosylcobyric acid synthase: PALO_08525.
(3) Adenosyl cobyrinate hexaamide <=> Adenosyl cobinamide. ATP + Adenosyl cobyrinate hexaamide + (R)-1-Aminopropan-2-ol <=> ADP + Orthophosphate + Adenosyl cobinamide (R07302, EC 6.3.1.10). Catalysed by adenosylcobinamide-phosphate synthase: PALO_08530.
(4) Adenosyl cobinamide <=> Adenosyl cobinamide phosphate. Reaction R05221 or R06558. No gene is listed for this step.
  Alternative to steps 3-4: Adenosyl cobyrinate hexaamide <=> Adenosyl cobinamide phosphate. Adenosyl cobyrinate hexaamide + D-1-Aminopropan-2-ol O-phosphate + ATP <=> Adenosyl cobinamide phosphate + ADP + Orthophosphate (R06529, EC 6.3.1.10). Catalysed by adenosylcobinamide-phosphate synthase: PALO_08530.
(5) Adenosyl cobinamide phosphate <=> Adenosine-GDP-cobinamide. Reaction R05222. No gene is listed for this step.
(6) New starting compound: Dimethylbenzimidazole <=> N1-(5-Phospho-alpha-D-ribosyl)-5,6-dimethylbenzimidazole. Nicotinate D-ribonucleotide + Dimethylbenzimidazole <=> Nicotinate + N1-(5-Phospho-alpha-D-ribosyl)-5,6-dimethylbenzimidazole + H+ (R04148, EC 2.4.2.21). Catalysed by nicotinate-nucleotide--dimethylbenzimidazole phosphoribosyltransferase: PALO_06285, PALO_08440.
(7) N1-(5-Phospho-alpha-D-ribosyl)-5,6-dimethylbenzimidazole <=> alpha-Ribazole. Reaction R04594. No gene is listed for this step.
(8) Adenosine-GDP-cobinamide + alpha-Ribazole <=> Cobamide coenzyme. Cobamide coenzyme + GMP <=> Adenosine-GDP-cobinamide + alpha-Ribazole (R05223, EC 2.7.8.26). Catalysed by adenosylcobinamide-GDP ribazoletransferase: PALO_08435.

Trehalose biosynthesis, D-glucose-1P => trehalose (module M00565, partly present)
(1) D-Glucose 1-phosphate <=> ADP-glucose. ATP + D-Glucose 1-phosphate <=> Diphosphate + ADP-glucose (R00948, EC 2.7.7.27). Catalysed by glucose-1-phosphate adenylyltransferase: glgC (PALO_07610).
(2) ADP-glucose <=> Amylose. Reaction R02421. No gene is listed for this step.
(3) Amylose <=> Starch (R02110, EC 2.4.1.18). Catalysed by 1,4-alpha-glucan branching enzyme: PALO_05380, PALO_11360.
(4) Starch <=> Maltodextrin. Reaction R11261. No gene is listed for this step.
(5) Maltodextrin <=> 1-alpha-D-[(1->4)-alpha-D-Glucosyl](n-1)-alpha-D-glucopyranoside (R01824, EC 5.4.99.15). Catalysed by (1->4)-alpha-D-glucan 1-alpha-D-glucosylmutase: PALO_09550.
(6) 1-alpha-D-[(1->4)-alpha-D-Glucosyl](n-1)-alpha-D-glucopyranoside <=> alpha,alpha-Trehalose. 1-alpha-D-[(1->4)-alpha-D-Glucosyl](n-1)-alpha-D-glucopyranoside + H2O <=> alpha,alpha-Trehalose + Maltodextrin (R11256, EC 3.2.1.141). Catalysed by maltooligosyltrehalose trehalohydrolase: PALO_09555.

Fatty acid biosynthesis, initiation (module M00082, partly present)
(1) Acetyl-CoA <=> Malonyl-CoA. ATP + Acetyl-CoA + HCO3- <=> ADP + Orthophosphate + Malonyl-CoA (R00742, EC 6.4.1.2). Catalysed by acetyl-CoA/propionyl-CoA/long-chain acyl-CoA carboxylase, biotin carboxylase, biotin carboxyl carrier protein: PALO_02370.
(2) Malonyl-CoA <=> Malonyl-[acyl-carrier protein]. Malonyl-CoA + Acyl-carrier protein <=> CoA + Malonyl-[acyl-carrier protein] (R01626, EC 2.3.1.39). Catalysed by [acyl-carrier-protein] S-malonyltransferase: PALO_06125.
(3) From the substrate of step 1: Acetyl-CoA <=> Acetyl-[acyl-carrier protein]. Reaction R01624. No gene is listed for this step.
(4) Acetyl-[acyl-carrier protein] + Malonyl-[acyl-carrier protein] <=> Acetoacetyl-[acp]. Acetyl-[acyl-carrier protein] + Malonyl-[acyl-carrier protein] <=> Acetoacetyl-[acp] + CO2 + Acyl-carrier protein (R04355, EC 2.3.1.179). Catalysed by 3-oxoacyl-[acyl-carrier-protein] synthase II: PALO_06140.
  Alternative to steps 3-4: Acetyl-CoA + Malonyl-[acyl-carrier protein] <=> Acetoacetyl-[acp]. Acetyl-CoA + Malonyl-[acyl-carrier protein] <=> Acetoacetyl-[acp] + CoA + CO2 (R10707, EC 2.3.1.180). Catalysed by 3-oxoacyl-[acyl-carrier-protein] synthase III: PALO_06130.

Semi-phosphorylative Entner-Doudoroff pathway, gluconate => glycerate-3P (module M00308, partly present)
(1) D-Gluconic acid <=> 2-Dehydro-3-deoxy-D-gluconate. Reaction R01538. No gene is listed for this step.
(2) 2-Dehydro-3-deoxy-D-gluconate <=> 2-Dehydro-3-deoxy-6-phospho-D-gluconate. ATP + 2-Dehydro-3-deoxy-D-gluconate <=> ADP + 2-Dehydro-3-deoxy-6-phospho-D-gluconate (R01541, EC 2.7.1.45). Catalysed by 2-dehydro-3-deoxygluconokinase: PALO_06645, PALO_08715.
(3) 2-Dehydro-3-deoxy-6-phospho-D-gluconate <=> D-Glyceraldehyde 3-phosphate + Pyruvate (R05605, EC 4.1.2.14). Catalysed by 2-dehydro-3-deoxyphosphogluconate aldolase / (4S)-4-hydroxy-2-oxoglutarate aldolase: PALO_00420, PALO_08710.
(4) D-Glyceraldehyde 3-phosphate <=> 3-Phospho-D-glyceroyl phosphate. Reaction R01061 (PALO_06815), as in step 6 of module M00001.
(5) 3-Phospho-D-glyceroyl phosphate <=> 3-Phospho-D-glycerate. Reaction R01512 (PALO_06810), as in step 7 of module M00001.

Adenine ribonucleotide degradation, AMP => Urate (module M00958, partly present)
(1) AMP <=> IMP. Reaction R00181. No gene is listed for this step.
(2) IMP <=> Inosine. IMP + H2O <=> Inosine + Orthophosphate (R01126, EC 3.1.3.5). Catalysed by 5'-nucleotidase: PALO_00590; 5'-nucleotidase: PALO_01210.
(3) From the substrate of step 1: AMP <=> Adenosine. AMP + H2O <=> Adenosine + Orthophosphate (R00183, EC 3.1.3.5). Catalysed by 5'-nucleotidase: PALO_00590; 5'-nucleotidase: PALO_01210.
(4) Adenosine <=> Inosine. Adenosine + H2O <=> Inosine + Ammonia (R01560, EC 3.5.4.4). Catalysed by adenosine deaminase: PALO_10930; purine-nucleoside/S-methyl-5'-thioadenosine phosphorylase / adenosine deaminase: PALO_07010.
(5) Inosine <=> Hypoxanthine. Inosine + Orthophosphate <=> Hypoxanthine + alpha-D-Ribose 1-phosphate (R01863, EC 2.4.2.1). Catalysed by purine-nucleoside phosphorylase: PALO_02355; purine-nucleoside/S-methyl-5'-thioadenosine phosphorylase / adenosine deaminase: PALO_07010.
(6) Hypoxanthine <=> Xanthine. Reaction R01768 or R01769. No gene is listed for this step.
(7) Xanthine <=> Urate. Reaction R02103 or R02107. No gene is listed for this step.

Phenylalanine biosynthesis, chorismate => phenylpyruvate => phenylalanine (module M00024, partly present)
(1) Chorismate <=> Prephenate (R01715, EC 5.4.99.5). Catalysed by chorismate mutase: PALO_02130.
(2) Prephenate <=> Phenylpyruvate. Prephenate <=> Phenylpyruvate + H2O + CO2 (R01373, EC 4.2.1.51). Catalysed by prephenate dehydratase: PALO_11245.
(3) Phenylpyruvate <=> L-Phenylalanine. L-Phenylalanine + 2-Oxoglutarate <=> Phenylpyruvate + L-Glutamate (R00694, EC 2.6.1.9). Catalysed by histidinol-phosphate aminotransferase: PALO_05205, PALO_10425.

Tyrosine biosynthesis, chorismate => HPP => tyrosine (module M00025, partly present)
(1) Chorismate <=> Prephenate. Reaction R01715 (PALO_02130), as in step 1 of module M00024.
(2) Prephenate <=> 3-(4-Hydroxyphenyl)pyruvate. Prephenate + NAD+ <=> 3-(4-Hydroxyphenyl)pyruvate + CO2 + NADH + H+ (R01728, EC 1.3.1.12). Catalysed by prephenate dehydrogenase: PALO_04920.
(3) 3-(4-Hydroxyphenyl)pyruvate <=> L-Tyrosine. L-Tyrosine + 2-Oxoglutarate <=> 3-(4-Hydroxyphenyl)pyruvate + L-Glutamate (R00734, EC 2.6.1.9). Catalysed by histidinol-phosphate aminotransferase: PALO_05205, PALO_10425.

Histidine degradation, histidine => N-formiminoglutamate => glutamate (module M00045, partly present)
(1) L-Histidine <=> Urocanate. L-Histidine <=> Urocanate + Ammonia (R01168, EC 4.3.1.3). Catalysed by histidine ammonia-lyase: PALO_00045.
(2) Urocanate <=> 4-Imidazolone-5-propanoate. 4-Imidazolone-5-propanoate <=> Urocanate + H2O (R02914, EC 4.2.1.49). Catalysed by urocanate hydratase: PALO_00065.
(3) 4-Imidazolone-5-propanoate <=> N-Formimino-L-glutamate. 4-Imidazolone-5-propanoate + H2O <=> N-Formimino-L-glutamate (R02288, EC 3.5.2.7). Catalysed by imidazolonepropionase: PALO_00050.
(4) N-Formimino-L-glutamate <=> N-Formyl-L-glutamate. Reaction R02286. No gene is listed for this step.
(5) N-Formyl-L-glutamate <=> L-Glutamate. Reaction R00525. No gene is listed for this step.

Propanoyl-CoA metabolism, propanoyl-CoA => succinyl-CoA (module M00741, partly present)
(1) Propanoyl-CoA <=> (S)-Methylmalonyl-CoA. ATP + Propanoyl-CoA + HCO3- <=> ADP + Orthophosphate + (S)-Methylmalonyl-CoA (R01859, EC 6.4.1.3). Catalysed by acetyl-CoA/propionyl-CoA/long-chain acyl-CoA carboxylase, biotin carboxylase, biotin carboxyl carrier protein: PALO_02370; propionyl-CoA/long-chain acyl-CoA carboxylase carboxyl transferase subunit: PALO_02415.
(2) (S)-Methylmalonyl-CoA <=> (R)-Methylmalonyl-CoA. (R)-Methylmalonyl-CoA <=> (S)-Methylmalonyl-CoA (R02765, EC 5.1.99.1). Catalysed by methylmalonyl-CoA/ethylmalonyl-CoA epimerase: PALO_05425.
(3) (R)-Methylmalonyl-CoA <=> Succinyl-CoA (R00833, EC 5.4.99.2). Catalysed by methylmalonyl-CoA mutase: PALO_07735, PALO_07740.

Isoleucine biosynthesis, pyruvate => 2-oxobutanoate (module M00535, partly present)
(1) Pyruvate <=> (R)-2-Methylmalate. Reaction R07399. No gene is listed for this step.
(2) (R)-2-Methylmalate <=> 2-Methylmaleate. (R)-2-Methylmalate <=> 2-Methylmaleate + H2O (R03896, EC 4.2.1.35). Catalysed by 3-isopropylmalate/(R)-2-methylmalate dehydratase large subunit: PALO_04255; 3-isopropylmalate/(R)-2-methylmalate dehydratase small subunit: PALO_04260.
(3) 2-Methylmaleate <=> D-erythro-3-Methylmalate. 2-Methylmaleate + H2O <=> D-erythro-3-Methylmalate (R03898, EC 4.2.1.35). Catalysed by 3-isopropylmalate/(R)-2-methylmalate dehydratase large subunit: PALO_04255; 3-isopropylmalate/(R)-2-methylmalate dehydratase small subunit: PALO_04260.
(4) D-erythro-3-Methylmalate <=> 2-Oxobutanoate. 2-Oxobutanoate + CO2 + NADH + H+ <=> D-erythro-3-Methylmalate + NAD+ (R00994, EC 1.1.1.85). Catalysed by 3-isopropylmalate dehydrogenase: PALO_04225.

Ascorbate degradation, ascorbate => D-xylulose-5P (module M00550, partly present)
(1) Ascorbate <=> L-Ascorbate 6-phosphate. Reaction R07671. No gene is listed for this step.
(2) L-Ascorbate 6-phosphate <=> 3-Dehydro-L-gulonate 6-phosphate. Reaction R07677. No gene is listed for this step.
(3) 3-Dehydro-L-gulonate 6-phosphate <=> L-Xylulose 5-phosphate. 3-Dehydro-L-gulonate 6-phosphate + H+ <=> L-Xylulose 5-phosphate + CO2 (R07125, EC 4.1.1.85). Catalysed by 3-dehydro-L-gulonate-6-phosphate decarboxylase: ulaD (PALO_06660).
(4) L-Xylulose 5-phosphate <=> L-Ribulose 5-phosphate. L-Ribulose 5-phosphate <=> L-Xylulose 5-phosphate (R03244, EC 5.1.3.22). Catalysed by L-ribulose-5-phosphate 3-epimerase: PALO_06655.
(5) L-Ribulose 5-phosphate <=> D-Xylulose 5-phosphate (R05850, EC 5.1.3.4). Catalysed by L-ribulose-5-phosphate 4-epimerase: PALO_00350, PALO_06650.

Galactose degradation, Leloir pathway, galactose => alpha-D-glucose-1P (module M00632, partly present)
(1) D-Galactose <=> alpha-D-Galactose (R10619, EC 5.1.3.3). Catalysed by aldose 1-epimerase: PALO_05980.
(2) alpha-D-Galactose <=> alpha-D-Galactose 1-phosphate. ATP + alpha-D-Galactose <=> ADP + alpha-D-Galactose 1-phosphate (R01092, EC 2.7.1.6). Catalysed by galactokinase: PALO_10870, PALO_11325.
(3) alpha-D-Galactose 1-phosphate + UDP-glucose <=> UDP-alpha-D-galactose + D-Glucose 1-phosphate. Reaction R00955. No gene is listed for this step.
(4) UDP-alpha-D-galactose <=> UDP-glucose. UDP-glucose <=> UDP-alpha-D-galactose (R00291, EC 5.1.3.2). Catalysed by UDP-glucose 4-epimerase: PALO_10215.

Cysteine biosynthesis, methionine => cysteine (module M00609, partly present)
(1) L-Methionine <=> S-Adenosyl-L-methionine. Orthophosphate + Diphosphate + S-Adenosyl-L-methionine <=> ATP + L-Methionine + H2O (R00177, EC 2.5.1.6). Catalysed by S-adenosylmethionine synthetase: PALO_03760, PALO_04995, PALO_05540.
(2) S-Adenosyl-L-methionine <=> S-Adenosyl-L-homocysteine. Reaction R10404. No gene is listed for this step.
(3) S-Adenosyl-L-homocysteine <=> S-Ribosyl-L-homocysteine. S-Adenosyl-L-homocysteine + H2O <=> S-Ribosyl-L-homocysteine + Adenine (R00194, EC 3.2.2.9). Catalysed by adenosylhomocysteine nucleosidase: PALO_05475.
(4) S-Ribosyl-L-homocysteine <=> L-Homocysteine. S-Ribosyl-L-homocysteine <=> (S)-4,5-Dihydroxypentane-2,3-dione + L-Homocysteine (R01291, EC 4.4.1.21). Catalysed by S-ribosylhomocysteine lyase: PALO_08425.
(5) L-Homocysteine <=> L-Cystathionine. Reaction R10305. No gene is listed for this step.
(6) L-Cystathionine <=> L-Cysteine. Reaction R01001. No gene is listed for this step.

Proline metabolism (module M00972, partly present)
(1) L-Ornithine <=> L-Glutamate 5-semialdehyde. Reaction R00667. No gene is listed for this step.
(2) L-Glutamate 5-semialdehyde <=> (S)-1-Pyrroline-5-carboxylate. L-Glutamate 5-semialdehyde <=> (S)-1-Pyrroline-5-carboxylate + H2O (R03314). Non-enzymatic.
(3) (S)-1-Pyrroline-5-carboxylate <=> L-Proline. L-Proline + NAD+ <=> (S)-1-Pyrroline-5-carboxylate + NADH + H+ (R01248, EC 1.5.1.2). Catalysed by pyrroline-5-carboxylate reductase: PALO_08970. Alternatively: Reaction R01251 (PALO_08970), as in step 4 of module M00015.
(4) L-Proline <=> (S)-1-Pyrroline-5-carboxylate. L-Proline + Quinone <=> (S)-1-Pyrroline-5-carboxylate + Hydroquinone (R01253, EC 1.5.5.2). Catalysed by proline dehydrogenase: PALO_08985.

Thiamine biosynthesis, archaea, AIR (+ NAD+) => TMP/TPP (module M00896, partly present)
(1) Glycine + NAD+ <=> ADP-5-ethyl-4-methylthiazole-2-carboxylate. Reaction R12026. No gene is listed for this step.
(2) ADP-5-ethyl-4-methylthiazole-2-carboxylate <=> 2-(2-Carboxy-4-methylthiazol-5-yl)ethyl phosphate. Reaction R10711. No gene is listed for this step.
(3) New starting compound: Aminoimidazole ribotide <=> 4-Amino-2-methyl-5-(phosphooxymethyl)pyrimidine. Reaction R03472. No gene is listed for this step.
(4) 4-Amino-2-methyl-5-(phosphooxymethyl)pyrimidine <=> 4-Amino-5-hydroxymethyl-2-methylpyrimidine diphosphate. Reaction R04509 (PALO_10070), as in step 3 of module M00899.
(5) 4-Amino-5-hydroxymethyl-2-methylpyrimidine diphosphate + 2-(2-Carboxy-4-methylthiazol-5-yl)ethyl phosphate <=> Thiamin monophosphate. 4-Amino-5-hydroxymethyl-2-methylpyrimidine diphosphate + 2-(2-Carboxy-4-methylthiazol-5-yl)ethyl phosphate <=> Thiamin monophosphate + Diphosphate + CO2 (R10712, EC 2.5.1.3). Catalysed by thiamine-phosphate pyrophosphorylase: PALO_06625, thiE.
(6) Thiamin monophosphate <=> Thiamin diphosphate. ATP + Thiamin monophosphate <=> ADP + Thiamin diphosphate (R00617, EC 2.7.4.16). Catalysed by thiamine-monophosphate kinase: PALO_04280.

Acylglycerol degradation (module M00098, partly present)
(1) Triacylglycerol <=> 1,2-Diacyl-sn-glycerol. Triacylglycerol + H2O <=> 1,2-Diacyl-sn-glycerol + Fatty acid (R02250, EC 3.1.1.3). Catalysed by triacylglycerol lipase: PALO_00585.
(2) 1,2-Diacyl-sn-glycerol <=> 1-Acylglycerol. 1,2-Diacyl-sn-glycerol + H2O <=> 1-Acylglycerol + Fatty acid (R02687, EC 3.1.1.3). Catalysed by triacylglycerol lipase: PALO_00585.
(3) 1-Acylglycerol <=> Glycerol. Reaction R01351. No gene is listed for this step.

Guanine ribonucleotide degradation, GMP => Urate (module M00959, partly present)
(1) GMP <=> Guanosine. GMP + H2O <=> Guanosine + Orthophosphate (R01227, EC 3.1.3.5). Catalysed by 5'-nucleotidase: PALO_00590; 5'-nucleotidase: PALO_01210.
(2) Guanosine <=> Guanine. Guanosine + Orthophosphate <=> Guanine + alpha-D-Ribose 1-phosphate (R02147, EC 2.4.2.1). Catalysed by purine-nucleoside phosphorylase: PALO_02355; purine-nucleoside/S-methyl-5'-thioadenosine phosphorylase / adenosine deaminase: PALO_07010.
